904144.3 (emmamglass/bacterialvaginosis_interactions): Arginine and proline metabolism
Organism: Gardnerella greenwoodii 101
12 reactions and 10 genes.
The model file names no subsystems; reactions are grouped by the subsystem or pathway that their identifiers have in BiGG, VMH, KEGG or MetaCyc, so a group may be only a fragment of its pathway.
Gene identifiers with a prefix, such as gva:HMPREF0424_1220, appear to be sequence matches in KEGG and can belong to other species.

- (2S,4R)-2-amino-4-hydroxypentanedioate + 2-Oxoglutarate <-> (2R)-2-hydroxy-4-oxopentanedioate + L-Glutamate in the cytosol. L-erythro-4-Hydroxyglutamate:2-oxoglutarate aminotransferase (EC 2.6.1.1, 2.6.1.23), encoded by gva:HMPREF0424_1220.
- ATP + L-Glutamate <-> L-Glutamyl 5-phosphate + ADP in the cytosol. ATP-L-glutamate 5-phosphotransferase (EC 2.7.2.11), encoded by gva:HMPREF0424_1221.
- NADPH + H+ + L-Glutamyl 5-phosphate -> L-Glutamate5-semialdehyde + NADP + Phosphate in the cytosol. Glutamate-5-Semialdehyde Dehydrogenase, Glyoxysome (EC 1.2.1.41), encoded by gva:HMPREF0424_1018.
- Ornithine -> L-Proline + NH3 in the cytosol. L-Ornithine Ammonia-Lyase (Cyclizing; L-Proline-Forming) (EC 4.3.1.12), encoded by car:cauri_1343.
- L-Proline -> D-Proline in the cytosol. Proline Racemase (EC 5.1.1.4), encoded by hdi:HDIA_0807.
- NADP + L-Proline <-> 1-Pyrroline-5-carboxylate + NADPH + 2 H+ in the cytosol. 1-pyrroline-5-carboxylate reductase (EC 1.5.1.2), encoded by gva:HMPREF0424_0647.
- NAD + L-Proline <-> NADH + 2 H+ + 1-Pyrroline-5-carboxylate in the cytosol. 1-pyrroline-5-carboxylate reductase (EC 1.5.1.2), encoded by gva:HMPREF0424_0647.
- Putrescine + Acetyl-CoA -> N-Acetylputrescine + CoA + H+ in the cytosol. Acetyl-Coa:Putrescine N-Acetyltransferase (EC 2.3.1.57), encoded by vow:A9237_23535.
- 4-Guanidinobutanamide + H2O -> 4-Guanidinobutanoate + NH3 in the cytosol. 4-Guanidinobutanamide amidohydrolase (EC 3.5.1.4), encoded by vei:Veis_0353 or lagg:B0E33_10030.
- gamma-L-Glutamylputrescine + H2O + O2 -> gamma-glutamyl-gamma-butyraldehyde + H2O2 + NH3 in the cytosol. rxn05124 (EC 1.4.3.-, 1.4.3.M3), encoded by bac:BamMC406_5161.
- trans-4-Hydroxy-L-proline + NAD <-> 3-Hydroxy-L-1-pyrroline-5-carboxylate + NADH + 2 H+ in the cytosol. HPROa (EC 1.5.1.2), encoded by gva:HMPREF0424_0647.
- NADP + trans-4-Hydroxy-L-proline <-> NADPH + 2 H+ + 3-Hydroxy-L-1-pyrroline-5-carboxylate in the cytosol. L-hydroxyproline dehydrogenase (NADP) (EC 1.5.1.2), encoded by gva:HMPREF0424_0647.

Genes: gva:HMPREF0424_1220, car:cauri_1343, vow:A9237_23535, vei:Veis_0353, lagg:B0E33_10030, bac:BamMC406_5161, hdi:HDIA_0807, gva:HMPREF0424_0647, gva:HMPREF0424_1221, gva:HMPREF0424_1018